Listeria_monocytogenes_Finland_1988 (opencobra/cobratoolbox): ROS detoxification
Organism: Listeria monocytogenes
3 reactions and 4 genes.

reaction | equation | compartment | EC | gene rule | PMID
superoxide dismutase | 2 H+ + 2 superoxide => O2 + Hydrogen peroxide | cytosol | 1.15.1.1 | 393127.9.peg.1446 | -
hydrogen peroxide reductase (thioredoxin) | Reduced thioredoxin + Hydrogen peroxide => 2 H2O + Oxidized thioredoxin | cytosol | 1.11.1.15, 1.11.1.16 | 393127.9.peg.1230 or 393127.9.peg.2793 | -
hydrogen-peroxide:hydrogen-peroxide oxidoreductase EC:1.11.1.6 | 2 Hydrogen peroxide => 2 H2O + O2 | cytosol | - | 393127.9.peg.2756 | -